One subsystem of 1472761.0 (lanl/friendlyNets), a genome-scale metabolic model of Enorma massiliensis: 14 reactions and 19 genes.
The model file names no subsystems; reactions are grouped by the subsystem or pathway that their identifiers have in BiGG, VMH, KEGG or MetaCyc, so a group may be only a fragment of its pathway.

1. UDPglucose 4-epimerase, EC 5.1.3.2
   UDP-glucose ⇌ UDP-galactose  (cytosol)
   Genes: WP_087185717.1 or WP_087186339.1

2. UDP-D-galactopyranose furanomutase, EC 5.4.99.9
   UDP-galactose ⇌ UDP-D-galacto-1,4-furanose  (cytosol)
   Genes: WP_019128532.1

3. UDPglucose:alpha-D-galactose-1-phosphate uridylyltransferase, EC 2.7.7.12
   UDP-glucose + D-Galactose 1-phosphate ⇌ UDP-galactose + Glucose-1-phosphate  (cytosol)
   Genes: WP_087185924.1

4. Protein-N(pai)-phosphohistidine:sugar N(pai)-phosphotransferase, EC 2.7.1.69
   Dulcose + Protein N-pros-phosphohistidine ⇌ Galactitol 1-phosphate + Protein histidine  (cytosol)
   Genes: WP_087186699.1 or WP_019127604.1 or WP_087186698.1 or WP_019129211.1 or WP_087186859.1

5. D-Galactose 6-phosphate ketol-isomerase, EC 5.3.1.26
   6-Phospho-D-galactose ⇌ D-Tagatose 6-phosphate  (cytosol)
   Genes: WP_019128883.1 or WP_087185915.1

6. ATP:D-tagatose-6-phosphate 1-phosphotransferase, EC 2.7.1.11, 2.7.1.144, 2.7.1.56
   D-Tagatose 6-phosphate + ATP → D-Tagatose 1,6-biphosphate + ADP + H+  (cytosol)
   Genes: WP_019127620.1 or WP_087185914.1

7. D-tagatose 1,6-bisphosphate D-glyceraldehyde-3-phosphate-lyase (glycerone-phosphate-forming), EC 4.1.2.40
   D-Tagatose 1,6-biphosphate ⇌ Glycerone-phosphate + Glyceraldehyde3-phosphate  (cytosol)
   Genes: WP_087186697.1 or WP_019128889.1

8. N-Acetyl-D-galactosamine 6-phosphate amidohydrolase, EC 3.5.1.25
   N-Acetyl-D-galactosamine 6-phosphate + H2O ⇌ D-Galactosamine 6-phosphate + Acetate  (cytosol)
   Genes: WP_087186713.1 or WP_204206719.1

9. a-galactosidase (stachyose), EC 3.2.1.22
   Stachyose + H2O → Galactose + Melitose  (cytosol)
   Genes: WP_087185661.1

10. melibiose galactohydrolase, EC 3.2.1.22
   Melibiose + H2O ⇌ D-Glucose + Galactose  (cytosol)
   Genes: WP_087185661.1

11. ATP:D-galactose 1-phosphotransferase, EC 2.7.1.6
   ATP + Galactose → ADP + H+ + D-Galactose 1-phosphate  (cytosol)
   Genes: WP_087185923.1

12. UTP:alpha-D-galactose-1-phosphate uridylyltransferase, EC 2.7.7.10
   D-Galactose 1-phosphate + UTP → PPi + UDP-galactose  (cytosol)
   Genes: WP_087185924.1

13. Raffinose galactohydrolase, EC 3.2.1.22
   Melitose + H2O → Sucrose + Galactose  (cytosol)
   Genes: WP_087185661.1

14. rxn03838, EC 3.2.1.22
   Manninotriose + H2O → Galactose + Melibiose  (cytosol)
   Genes: WP_087185661.1

Subsystem: Galactose metabolism